Fatty acid biosynthesis in Lactobacillus brevis KB290
Subsystem of Path2Models BMID000000142807, a genome-scale metabolic model of Lactobacillus brevis KB290. It holds 42 reactions and 12 genes.
The model assigns no subsystems; reactions are grouped by the KEGG pathway of their KEGG reaction, so a group may be only a fragment of its pathway. Arrows are two-way because the pipeline did not curate directions.

1. R07765, EC 1.3.1.93
   H(+) + NADH(2-) + (2E)-Octadecenoyl-[acp] <-> Octadecanoyl-[acyl-carrier protein] + NAD(+)  (intracellular)
   Genes: LVISKB_1046

2. Hexadecanoyl-[acyl-carrier protein]:malonyl-CoA C-acyltransferase(decarboxylating, oxoacyl- and enoyl-reducing), EC 1.3.1.9, 2.3.1.86
   H(+) + NADH(2-) + trans-Hexadec-2-enoyl-[acp] <-> NAD(+) + palmitoyl-[acyl-carrier protein]  (intracellular)
   Genes: LVISKB_1046

3. R07762, EC 2.3.1.179, 2.3.1.199, 2.3.1.41
   CO(2) + 3-Oxostearoyl-[acp] + holo-[acyl-carrier protein] <-> carboxyacetyl-[acyl-carrier protein] + palmitoyl-[acyl-carrier protein]  (intracellular)
   Genes: LVISKB_1040

4. Hexadecanoyl-[acyl-carrier protein:malonyl-CoA C-acyltransferase(decarboxylating, oxoacyl- and enoyl-reducing and thioester-hydrolysing), EC 1.3.1.10, 2.3.1.85
   H(+) + trans-Hexadec-2-enoyl-[acp] + NADPH <-> NADP(+) + palmitoyl-[acyl-carrier protein]  (intracellular)
   Genes: LVISKB_1046

5. R07763, EC 1.1.1.100
   H(+) + 3-Oxostearoyl-[acp] + NADPH <-> 3-Hydroxyoctadecanoyl-[acp] + NADP(+)  (intracellular)
   Genes: LVISKB_0891 or LVISKB_1039

6. R07764, EC 4.2.1.134
   H2O + (2E)-Octadecenoyl-[acp] <-> 3-Hydroxyoctadecanoyl-[acp]  (intracellular)
   Genes: LVISKB_1034 or LVISKB_1042

7. (3R)-3-Hydroxypalmitoyl-[acyl-carrier-protein]:NADP+ oxidoreductase, EC 1.1.1.100, 2.3.1.85, 2.3.1.86
   H(+) + 3-oxopalmitoyl-[acyl-carrier protein] + NADPH <-> (3R)-3-Hydroxypalmitoyl-[acyl-carrier protein] + NADP(+)  (intracellular)
   Genes: LVISKB_0891 or LVISKB_1039

8. (3R)-3-Hydroxypalmitoyl-[acyl-carrier-protein] hydro-lyase, EC 2.3.1.85, 2.3.1.86, 4.2.1.59, 4.2.1.61
   H2O + trans-Hexadec-2-enoyl-[acp] <-> (3R)-3-Hydroxypalmitoyl-[acyl-carrier protein]  (intracellular)
   Genes: LVISKB_1034 or LVISKB_1042

9. (3R)-3-Hydroxytetradecanoyl-[acyl-carrier-protein]:NADP+ oxidoreductase, EC 1.1.1.100, 2.3.1.85, 2.3.1.86
   H(+) + 3-Oxotetradecanoyl-[acp] + NADPH <-> (3R)-3-Hydroxytetradecanoyl-[acyl-carrier protein] + NADP(+)  (intracellular)
   Genes: LVISKB_0891 or LVISKB_1039

10. (3R)-3-Hydroxypalmitoyl-[acyl-carrier-protein] hydro-lyase, EC 2.3.1.85, 2.3.1.86, 4.2.1.59, 4.2.1.61
   H2O + trans-Tetradec-2-enoyl-[acp] <-> (3R)-3-Hydroxytetradecanoyl-[acyl-carrier protein]  (intracellular)
   Genes: LVISKB_1034 or LVISKB_1042

11. (3R)-3-Hydroxydodecanoyl-[acyl-carrier-protein]:NADP+ oxidoreductase, EC 1.1.1.100, 2.3.1.85, 2.3.1.86
   H(+) + 3-Oxododecanoyl-[acp] + NADPH <-> (R)-3-Hydroxydodecanoyl-[acp] + NADP(+)  (intracellular)
   Genes: LVISKB_0891 or LVISKB_1039

12. (3R)-3-Hydroxybutanoyl-[acyl-carrier-protein] hydro-lyase, EC 2.3.1.85, 2.3.1.86, 4.2.1.58, 4.2.1.59, 4.2.1.60, 4.2.1.61
   H2O + trans-Dodec-2-enoyl-[acp] <-> (R)-3-Hydroxydodecanoyl-[acp]  (intracellular)
   Genes: LVISKB_1034 or LVISKB_1042

13. (3R)-3-Hydroxydecanoyl-[acyl-carrier-protein]:NADP+ oxidoreductase, EC 1.1.1.100, 2.3.1.85, 2.3.1.86
   H(+) + 3-Oxodecanoyl-[acp] + NADPH <-> (3R)-3-Hydroxydecanoyl-[acyl-carrier protein] + NADP(+)  (intracellular)
   Genes: LVISKB_0891 or LVISKB_1039

14. (3R)-3-Hydroxybutanoyl-[acyl-carrier-protein] hydro-lyase, EC 2.3.1.85, 2.3.1.86, 4.2.1.58, 4.2.1.59, 4.2.1.60, 4.2.1.61
   H2O + trans-Dec-2-enoyl-[acp] <-> (3R)-3-Hydroxydecanoyl-[acyl-carrier protein]  (intracellular)
   Genes: LVISKB_1034 or LVISKB_1042

15. (3R)-3-Hydroxyoctanoyl-[acyl-carrier-protein]:NADP+ oxidoreductase, EC 1.1.1.100, 2.3.1.85, 2.3.1.86
   H(+) + 3-Oxooctanoyl-[acp] + NADPH <-> (3R)-3-Hydroxyoctanoyl-[acyl-carrier protein] + NADP(+)  (intracellular)
   Genes: LVISKB_0891 or LVISKB_1039

16. (3R)-3-Hydroxybutanoyl-[acyl-carrier-protein] hydro-lyase, EC 2.3.1.85, 2.3.1.86, 4.2.1.58, 4.2.1.59, 4.2.1.61
   H2O + trans-Oct-2-enoyl-[acp] <-> (3R)-3-Hydroxyoctanoyl-[acyl-carrier protein]  (intracellular)
   Genes: LVISKB_1034 or LVISKB_1042

17. (3R)-3-Hydroxyhexanoyl-[acyl-carrier-protein]:NADP+ oxidoreductase, EC 1.1.1.100, 2.3.1.85, 2.3.1.86
   H(+) + 3-Oxohexanoyl-[acp] + NADPH <-> (R)-3-Hydroxyhexanoyl-[acp] + NADP(+)  (intracellular)
   Genes: LVISKB_0891 or LVISKB_1039

18. (3R)-3-Hydroxybutanoyl-[acyl-carrier-protein] hydro-lyase, EC 2.3.1.85, 2.3.1.86, 4.2.1.58, 4.2.1.59
   H2O + trans-Hex-2-enoyl-[acp] <-> (R)-3-Hydroxyhexanoyl-[acp]  (intracellular)
   Genes: LVISKB_1034 or LVISKB_1042

19. (3R)-3-Hydroxybutanoyl-[acyl-carrier protein]:NADP+ oxidoreductase, EC 1.1.1.100, 2.3.1.85, 2.3.1.86
   H(+) + acetoacetyl-[acyl-carrier protein] + NADPH <-> NADP(+) + (3R)-3-Hydroxybutanoyl-[acyl-carrier protein]  (intracellular)
   Genes: LVISKB_0891 or LVISKB_1039

20. (3R)-3-Hydroxybutanoyl-[acyl-carrier-protein] hydro-lyase, EC 4.2.1.58, 4.2.1.59
   H2O + But-2-enoyl-[acyl-carrier protein] <-> (3R)-3-Hydroxybutanoyl-[acyl-carrier protein]  (intracellular)
   Genes: LVISKB_1034 or LVISKB_1042

21. Tetradecanoyl-[acyl-carrier protein]:malonyl-CoA C-acyltransferase(decarboxylating, oxoacyl- and enoyl-reducing and thioester-hydrolysing), EC 1.3.1.10, 2.3.1.85
   H(+) + trans-Tetradec-2-enoyl-[acp] + NADPH <-> NADP(+) + myristoyl-[acyl-carrier protein]  (intracellular)
   Genes: LVISKB_1046

22. Tetradecanoyl-[acyl-carrier protein]:malonyl-[acyl-carrier-protein] C-acyltransferase (decarboxylating), EC 2.3.1.179, 2.3.1.180, 2.3.1.41, 2.3.1.85, 2.3.1.86
   CO(2) + 3-oxopalmitoyl-[acyl-carrier protein] + holo-[acyl-carrier protein] <-> carboxyacetyl-[acyl-carrier protein] + myristoyl-[acyl-carrier protein]  (intracellular)
   Genes: LVISKB_1040

23. Acyl-[acyl-carrier-protein]:malonyl-[acyl-carrier-protein] C-acyltransferase (decarboxylating), EC 2.3.1.179, 2.3.1.180, 2.3.1.41, 2.3.1.85, 2.3.1.86
   acetyl-[acyl-carrier protein] + carboxyacetyl-[acyl-carrier protein] <-> acetoacetyl-[acyl-carrier protein] + CO(2) + holo-[acyl-carrier protein]  (intracellular)
   Genes: LVISKB_1036 or LVISKB_1040

24. acetyl-CoA:[acyl-carrier-protein] S-acetyltransferase, EC 2.3.1.179, 2.3.1.180, 2.3.1.38, 2.3.1.41, 2.3.1.85, 2.3.1.86
   CoA + acetyl-[acyl-carrier protein] <-> acetyl-CoA(4-) + holo-[acyl-carrier protein]  (intracellular)
   Genes: LVISKB_1036

25. dodecanoyl-[acyl-carrier-protein]:malonyl-[acyl-carrier-protein] C-acyltransferase (decarboxylating), EC 2.3.1.179, 2.3.1.180, 2.3.1.41, 2.3.1.85, 2.3.1.86
   CO(2) + 3-Oxotetradecanoyl-[acp] + holo-[acyl-carrier protein] <-> carboxyacetyl-[acyl-carrier protein] + a dodecanoyl-[acp]  (intracellular)
   Genes: LVISKB_1040

26. Dodecanoyl-[acyl-carrier protein]:malonyl-CoA C-acyltransferase(decarboxylating, oxoacyl- and enoyl-reducing), EC 1.3.1.9, 2.3.1.86
   H(+) + NADH(2-) + trans-Dodec-2-enoyl-[acp] <-> a dodecanoyl-[acp] + NAD(+)  (intracellular)
   Genes: LVISKB_1046

27. Dodecanoyl-[acyl-carrier protein]: malonyl-CoA C-acyltransferase(decarboxylating, oxoacyl- and enoyl-reducing and thioester-hydrolysing), EC 1.3.1.10, 2.3.1.85
   H(+) + trans-Dodec-2-enoyl-[acp] + NADPH <-> NADP(+) + a dodecanoyl-[acp]  (intracellular)
   Genes: LVISKB_1046

28. Decanoyl-[acyl-carrier protein]:malonyl-CoA C-acyltransferase(decarboxylating, oxoacyl- and enoyl-reducing and thioester-hydrolysing), EC 1.3.1.10, 2.3.1.85
   H(+) + trans-Dec-2-enoyl-[acp] + NADPH <-> decanoyl-[acyl-carrier protein] + NADP(+)  (intracellular)
   Genes: LVISKB_1046

29. Decanoyl-[acyl-carrier protein]:malonyl-[acyl-carrier-protein] C-acyltransferase (decarboxylating), EC 2.3.1.179, 2.3.1.180, 2.3.1.41, 2.3.1.85, 2.3.1.86
   CO(2) + 3-Oxododecanoyl-[acp] + holo-[acyl-carrier protein] <-> decanoyl-[acyl-carrier protein] + carboxyacetyl-[acyl-carrier protein]  (intracellular)
   Genes: LVISKB_1040

30. Decanoyl-[acyl-carrier protein]:malonyl-CoA C-acyltransferase(decarboxylating, oxoacyl- and enoyl-reducing), EC 1.3.1.9, 2.3.1.86
   H(+) + NADH(2-) + trans-Dec-2-enoyl-[acp] <-> decanoyl-[acyl-carrier protein] + NAD(+)  (intracellular)
   Genes: LVISKB_1046

31. Tetradecanoyl-[acyl-carrier protein]:malonyl-CoA C-acyltransferase(decarboxylating, oxoacyl- and enoyl-reducing), EC 1.3.1.9, 2.3.1.86
   H(+) + NADH(2-) + trans-Tetradec-2-enoyl-[acp] <-> myristoyl-[acyl-carrier protein] + NAD(+)  (intracellular)
   Genes: LVISKB_1046

32. Octanoyl-[acyl-carrier protein]:malonyl-CoA C-acyltransferase(decarboxylating, oxoacyl- and enoyl-reducing), EC 1.3.1.9, 2.3.1.86
   H(+) + NADH(2-) + trans-Oct-2-enoyl-[acp] <-> NAD(+) + octanoyl-[acyl-carrier protein]  (intracellular)
   Genes: LVISKB_1046

33. Hexanoyl-[acyl-carrier protein]:malonyl-CoA C-acyltransferase(decarboxylating, oxoacyl- and enoyl-reducing), EC 1.3.1.9, 2.3.1.86
   H(+) + NADH(2-) + trans-Hex-2-enoyl-[acp] <-> Hexanoyl-[acp] + NAD(+)  (intracellular)
   Genes: LVISKB_1046

34. hexanoyl-[acyl-carrier protein]:malonyl-[acyl-carrier-protein] C-acyltransferase (decarboxylating), EC 2.3.1.179, 2.3.1.180, 2.3.1.41, 2.3.1.85, 2.3.1.86
   CO(2) + 3-Oxooctanoyl-[acp] + holo-[acyl-carrier protein] <-> carboxyacetyl-[acyl-carrier protein] + Hexanoyl-[acp]  (intracellular)
   Genes: LVISKB_1040

35. Hexanoyl-[acyl-carrier protein]:oxoacyl- and enoyl-reducing and thioester-hydrolysing), EC 1.3.1.10, 2.3.1.85
   H(+) + trans-Hex-2-enoyl-[acp] + NADPH <-> Hexanoyl-[acp] + NADP(+)  (intracellular)
   Genes: LVISKB_1046

36. Octanoyl-[acyl-carrier protein]:malonyl-CoA C-acyltransferase(decarboxylating, oxoacyl- and enoyl-reducing and thioester-hydrolysing), EC 1.3.1.10, 2.3.1.85
   H(+) + trans-Oct-2-enoyl-[acp] + NADPH <-> NADP(+) + octanoyl-[acyl-carrier protein]  (intracellular)
   Genes: LVISKB_1046

37. Butyryl-[acyl-carrier protein]:malonyl-CoA C-acyltransferase(decarboxylating, oxoacyl- and enoyl-reducing and thioester-hydrolysing), EC 1.3.1.10
   H(+) + But-2-enoyl-[acyl-carrier protein] + NADPH <-> Butyryl-[acp] + NADP(+)  (intracellular)
   Genes: LVISKB_1046

38. butyryl-[acyl-carrier protein]:malonyl-[acyl-carrier-protein] C-acyltransferase (decarboxylating), EC 2.3.1.179, 2.3.1.180, 2.3.1.41, 2.3.1.85, 2.3.1.86
   CO(2) + 3-Oxohexanoyl-[acp] + holo-[acyl-carrier protein] <-> carboxyacetyl-[acyl-carrier protein] + Butyryl-[acp]  (intracellular)
   Genes: LVISKB_1040

39. Butyryl-[acyl-carrier protein]:malonyl-CoA C-acyltransferase(decarboxylating, oxoacyl- and enoyl-reducing), EC 1.3.1.9, 2.3.1.86
   H(+) + NADH(2-) + But-2-enoyl-[acyl-carrier protein] <-> Butyryl-[acp] + NAD(+)  (intracellular)
   Genes: LVISKB_1046

40. Octanoyl-[acyl-carrier protein]:malonyl-[acyl-carrier-protein] C-acyltransferase (decarboxylating), EC 2.3.1.179, 2.3.1.180, 2.3.1.41, 2.3.1.85, 2.3.1.86
   CO(2) + 3-Oxodecanoyl-[acp] + holo-[acyl-carrier protein] <-> carboxyacetyl-[acyl-carrier protein] + octanoyl-[acyl-carrier protein]  (intracellular)
   Genes: LVISKB_1040

41. Malonyl-CoA:[acyl-carrier-protein] S-malonyltransferase, EC 2.3.1.0, 2.3.1.39, 2.3.1.85, 2.3.1.86
   CoA + carboxyacetyl-[acyl-carrier protein] <-> malonyl-CoA(5-) + holo-[acyl-carrier protein]  (intracellular)
   Genes: LVISKB_1038

42. Acetyl-CoA:carbon-dioxide ligase (ADP-forming), EC 6.4.1.2
   H(+) + malonyl-CoA(5-) + ADP + phosphate <-> acetyl-CoA(4-) + ATP + bicarbonate  (intracellular)
   Genes: LVISKB_1041 or LVISKB_1043 or LVISKB_1044 or LVISKB_1045

Genes: LVISKB_1046, LVISKB_1034, LVISKB_1042, LVISKB_1040, LVISKB_0891, LVISKB_1039, LVISKB_1036, LVISKB_1038, LVISKB_1041, LVISKB_1043, LVISKB_1044, LVISKB_1045